Histidine Degradation in Vibrio cholerae O1 biovar El Tor str. N16961
Subsystem of Vibrio_cholerae_O1_biovar_eltor_str._N16961_SEED_model (yw595/SEED), a genome-scale metabolic model of Vibrio cholerae O1 biovar El Tor str. N16961. It holds 4 reactions and 4 genes.

reaction | equation | compartment | EC | gene rule | PMID
N-Formimino-L-glutamate formiminohydrolase | L-Glutamate + Formamide => H2O + N-Formimino-L-glutamate | cytosol | 3.5.3.8 | peg.1190 | -
4-imidazolone-5-propanoate amidohydrolase | H2O + 4-Imidazolone-5-propanoate => N-Formimino-L-glutamate | cytosol | 3.5.2.7 | peg.1191 | -
4,5-Dihydro-4-oxo-5-imidazolepropanoate hydro-lyase | 4-Imidazolone-5-propanoate <=> H2O + Urocanate | cytosol | 4.2.1.49 | peg.1189 | -
L-Histidine ammonia-lyase | L-Histidine => NH3 + Urocanate | cytosol | 4.3.1.3 | peg.1188 | -